EMBL GEMs Bacillus thuringiensis serovar konkukian str 97 27: Reactions with no subsystem
Organism: Bacillus thuringiensis serovar konkukian str 97 27
20 reactions and 19 genes.

1. 4 carboxymuconolactone decarboxylase, EC 4.1.1.44
   4-Carboxymuconolactone → CO2 + H+ + 5-Oxo-4,5-dihydrofuran-2-acetate  (cytosol)

2. Cysteine transaminase irreversible, EC 2.6.1.3
   L-Glutamate + Mercaptopyruvate → 2-Oxoglutarate + L-Cysteine  (cytosol)
   Genes: YP_037819.1

3. SCYSSL
   2 Reduced glutathione + S-Sulfo-L-cysteine ⇌ L-Cysteine + Oxidized glutathione + H+ + Sulfite  (cytosol)

4. O succinylhomoserine lyase  L cysteine
   L-Cysteine + O-Succinyl-L-homoserine → H+ + Succinate + L Cystathionine  (cytosol)
   Genes: YP_038316.1

5. Cystathionine g lyase
   H2O + L Cystathionine → 2-Oxobutanoate + L-Cysteine + Ammonium  (cytosol)
   Genes: YP_038423.1

6. Biomass reaction
   0.000215957 10-Formyltetrahydrofolate + 0.497466 L-Alanine + 0.000215957 S-Adenosyl-L-methionine + 0.286451 L-Arginine + 0.233442 L-Asparagine + 0.233442 L-Aspartate + 52.4155 ATP + 0.00504062 Calcium + 0.00504062 Chloride + 0.000557809 Coenzyme A + 9.68419e-05 Co2+ + 0.129292 CTP + 0.000686609 Cu2+ + 0.0886878 L-Cysteine + 0.0253397 DATP + 0.0261638 DCTP + 0.0261638 DGTP + 0.0253397 DTTP + 0.000215957 Flavin adenine dinucleotide oxidized + 0.00650293 Fe2+ + 0.00756142 Fe3+ + 0.254849 L-Glutamine + 0.254849 L-Glutamate + 0.59329 Glycine + 0.208303 GTP + 47.0666 H2O + 0.0917461 L-Histidine + 0.281354 L-Isoleucine + 0.189029 Potassium + 0.436303 L-Leucine + 0.332324 L-Lysine + 0.148832 L-Methionine + 0.00840103 Magnesium + 0.000215957 5,10-Methylenetetrahydrofolate + 0.000669178 Mn2+ + 9.68419e-05 Menaquinol 8 + 0.00177318 Nicotinamide adenine dinucleotide + 0.000432883 Nicotinamide adenine dinucleotide phosphate + 0.179414 L-Phenylalanine + 0.214074 L-Proline + 0.000215957 Pyridoxal 5'-phosphate + 0.000215957 Riboflavin + 0.208977 L-Serine + 0.004201 Sulfate + 0.000215957 5,6,7,8-Tetrahydrofolate + 0.000215957 Thiamine diphosphate + 0.245675 L-Threonine + 0.0550478 L-Tryptophan + 0.133541 L-Tyrosine + 0.0968419 Undecaprenyl-diphospho-N-acetylmuramoyl-(N-acetylglucosamine)-L-ala-D-glu-meso-2,6-diaminopimeloyl-D-ala-D-ala + 0.139553 UTP + 0.409798 L-Valine + 0.000330231 Zinc → 52.2462 ADP + 52.2462 H+ + 52.242 Phosphate + 0.749462 Diphosphate  (cytosol)

7. Cystathionine b lyase
   H2O + L Cystathionine → L-Homocysteine + Ammonium + Pyruvate  (cytosol)
   Genes: YP_038317.1

8. Cystathionine b synthase
   L-Homocysteine + L-Serine → H2O + L Cystathionine  (cytosol)
   Genes: YP_038424.1

9. 3 hydroxyacyl CoA dehydratase  3 hydroxydodecanoyl CoA
   (S)-3-Hydroxydodecanoyl-CoA ⇌ H2O + Trans Dodec 2 enoyl CoA  (cytosol)
   Genes: YP_036657.1 or YP_038575.1

10. NAD(P)H-flavin oxidoreductase, EC 1.5.1.39
   Reduced FMN + Nicotinamide adenine dinucleotide phosphate → FMN + H+ + Nicotinamide adenine dinucleotide phosphate - reduced  (cytosol)
   Genes: YP_036388.1

11. Glutathione peroxidase
   Oxidized glutathione + 2 H2O ⇌ 2 Reduced glutathione + Hydrogen peroxide  (extracellular space)
   Genes: YP_036279.1

12. 3 hydroxyacyl CoA dehydrogenase  acetoacetyl CoA
   Acetoacetyl-CoA + H+ + Nicotinamide adenine dinucleotide - reduced ⇌ Nicotinamide adenine dinucleotide + S 3 Hydroxybutyryl CoA  (cytosol)
   Genes: YP_039029.1 or YP_039336.1

13. 3 hydroxyacyl CoA dehydratase  3 hydroxybutanoyl CoA
   S 3 Hydroxybutyryl CoA ⇌ Crotonoyl-CoA + H2O  (cytosol)
   Genes: YP_036657.1 or YP_038575.1

14. Hydroxymethylglutaryl CoA synthase (ir), EC 2.3.3.10
   Acetoacetyl-CoA + Acetyl-CoA + H2O → Coenzyme A + H+ + Hydroxymethylglutaryl CoA  (cytosol)

15. IMP cyclohydrolase, EC 3.5.4.10
   5-Formamido-1-(5-phospho-D-ribosyl)imidazole-4-carboxamide → H2O + IMP  (cytosol)
   Genes: YP_034620.1

16. Acetohydroxy acid isomeroreductase, EC 1.1.1.86
   (S)-2-Acetolactate + H+ + Nicotinamide adenine dinucleotide phosphate - reduced → (R)-2,3-Dihydroxy-3-methylbutanoate + Nicotinamide adenine dinucleotide phosphate  (cytosol)
   Genes: YP_035617.1 or YP_036025.1

17. Methylmalonate semialdehyde dehydrogenase
   Coenzyme A + Nicotinamide adenine dinucleotide + 2R 2 Methyl 3 oxopropanoate → CO2 + Nicotinamide adenine dinucleotide - reduced + Propanoyl-CoA  (cytosol)
   Genes: YP_036623.1

18. Nicotinate phosphoribosyltransferase
   Nicotinate D-ribonucleotide + Diphosphate ⇌ H+ + Nicotinate + 5-Phospho-alpha-D-ribose 1-diphosphate  (cytosol)
   Genes: YP_034854.1

19. Phosphoglycerate kinase
   3-Phospho-D-glyceroyl phosphate + ADP ⇌ 3-Phospho-D-glycerate + ATP  (cytosol)
   Genes: YP_039126.1

20. Phosphoglycerate mutase, EC 5.4.2.12
   3-Phospho-D-glycerate ⇌ D-Glycerate 2-phosphate  (cytosol)
   Genes: YP_036191.1 or YP_039124.1